Secondary transporters in an organism or community that the file does not name
Subsystem of SRR9220790.asm1 (Gibbons-Lab/2021_microbiome_course_data), a genome-scale metabolic model of an organism or community that the file does not name. It holds 8 reactions and 10 genes.
The model file names no subsystems; reactions are grouped by the subsystem or pathway that their identifiers have in BiGG, VMH, KEGG or MetaCyc, so a group may be only a fragment of its pathway.

- Calcium [cytosol] + Sodium [extracellular space] ⇌ Calcium [extracellular space] + Sodium [cytosol]. CAt6, encoded by k141_63_27.
- 2-Dehydro-3-deoxy-D-gluconate [extracellular space] + H+ [extracellular space] → 2-Dehydro-3-deoxy-D-gluconate [cytosol] + H+ [cytosol]. 2-dehydro-3-deoxy-D-gluconate transport via proton symport, reversible, encoded by k141_3_11.
- Beta D-Galactose [extracellular space] + H+ [extracellular space] → Beta D-Galactose [cytosol] + H+ [cytosol]. GALt2_3, no gene assigned.
- H+ [extracellular space] + Sodium [extracellular space] → H+ [cytosol] + Sodium [cytosol]. NAt6, encoded by k141_146_9 or k141_16_25.
- H+ [extracellular space] + D-Sorbitol [extracellular space] → H+ [cytosol] + D-Sorbitol [cytosol]. D sorbitol transport in via proton symport, encoded by k141_138_2.
- Uracil [extracellular space] + Xanthine [extracellular space] → Uracil [cytosol] + Xanthine [cytosol]. XANt3, encoded by k141_22_33.
- L-Aspartate [extracellular space] + Sodium [extracellular space] → L-Aspartate [cytosol] + Sodium [cytosol]. Major Facilitator(MFS) TCDB:2.A.18.6.3, encoded by k141_104_38 or k141_274_12 or k141_43_127.
- Sodium [extracellular space] + Phosphate [extracellular space] → Sodium [cytosol] + Phosphate [cytosol]. Major Facilitator(MFS) TCDB:2.A.1.14.6, encoded by k141_45_9.